Ubiquinone and other terpenoid-quinone biosynthesis in Brachyspira murdochii DSM 12563
Subsystem of KBase model GCF_000092845.1, a genome-scale metabolic model of Brachyspira murdochii DSM 12563. It holds 11 reactions and 6 genes.
The model file names no subsystems; reactions are grouped by the subsystem or pathway that their identifiers have in BiGG, VMH, KEGG or MetaCyc, so a group may be only a fragment of its pathway.

- 2-Oxoglutarate + L-Tyrosine <-> L-Glutamate + p-hydroxyphenylpyruvate in the cytosol. L-Tyrosine:2-oxoglutarate aminotransferase (EC 2.6.1.1, 2.6.1.5, 2.6.1.57), encoded by (BMUR_RS02135 and BMUR_RS13065 and BMUR_RS01360 and BMUR_RS02635) or (BMUR_RS08110 and BMUR_RS08145).
- S-Adenosyl-L-methionine + 2-Octaprenyl-6-hydroxyphenol -> S-Adenosyl-homocysteine + H+ + 2-Octaprenyl-6-methoxyphenol in the cytosol. S-adenosyl-L-methionine:3-(all-trans-octaprenyl)benzene-1,2-diol 2-O-methyltransferase (EC 2.1.1.222), no gene assigned.
- 4-Hydroxybenzoate + Farnesylfarnesylgeraniol -> PPi + H+ + 3-Octaprenyl-4-hydroxybenzoate in the cytosol. all-trans-octaprenyl-diphosphate:4-hydroxybenzoate 3-octaprenyltransferase (EC 2.5.1.-, 2.5.1.39), no gene assigned.
- H+ + 3-Octaprenyl-4-hydroxybenzoate -> CO2 + 2-Octaprenylphenol in the cytosol. 3-octaprenyl-4-hydroxybenzoate carboxy-lyase (EC 4.1.1.-), no gene assigned.
- S-Adenosyl-L-methionine + 2-Octaprenyl-6-methoxy-1,4-benzoquinone -> S-Adenosyl-homocysteine + H+ + 2-Octaprenyl-3-methyl-6-methoxy-1,4-benzoquinone in the cytosol. rxn03397_c0 (EC 2.1.1.201), no gene assigned.
- NADPH + O2 + H+ + 2-Octaprenyl-3-methyl-6-methoxy-1,4-benzoquinone -> H2O + NADP + 2-Octaprenyl-3-methyl-5-hydroxy-6-methoxy-1,4-benzoquinone in the cytosol. 2-Octaprenyl-3-methyl-6-methoxy-1,4-benzoquinone ,NADPH2:oxygen oxidoreductase (EC 1.14.13.-), no gene assigned.
- S-Adenosyl-L-methionine + 2-Octaprenyl-3-methyl-5-hydroxy-6-methoxy-1,4-benzoquinone -> S-Adenosyl-homocysteine + H+ + Ubiquinone-8 in the cytosol. 3-demethylubiquinone-9 3-o-methyltransferase (EC 2.1.1.64), no gene assigned.
- Chorismate -> Isochorismate in the cytosol. Chorismate hydroxymutase (EC 5.4.4.2, 5.4.99.6), no gene assigned.
- SHCHC -> H2O + Succinylbenzoate in the cytosol. (1R,6R)-6-hydroxy-2-succinylcyclohexa-2,4-diene-1-carboxylate hydrolyase (2-succinylbenzoate-forming) (EC 4.2.1.113), no gene assigned.
- ATP + CoA + Succinylbenzoate -> PPi + AMP + H+ + Succinylbenzoyl-CoA in the cytosol. O-Succinylbenzoate:CoA ligase (AMP-forming) (EC 6.2.1.26), no gene assigned.
- Succinylbenzoyl-CoA -> CoA + 1-4-Dihydroxy-2-naphthoate in the cytosol. O-Succinylbenzoyl-CoA 1,4-dihydroxy-2-naphthoate-lyase (EC 4.1.3.36), no gene assigned.

Genes: BMUR_RS02135, BMUR_RS13065, BMUR_RS01360, BMUR_RS02635, BMUR_RS08110, BMUR_RS08145